Pathway: Integrated stress response (ISR) signaling pathway - Candidatus Nitrosopumilus sp. SW
KEGG pathway niw04156
Organism: Candidatus Nitrosopumilus sp. SW (Prokaryotes > Archaea > Nitrososphaerota > Nitrosopumilus)
Projected from a reference pathway through KEGG orthologs, so not all of it need apply to this organism.
Class: Cellular Processes > Cell growth and death

## Genes
* Nisw_04560: translation initiation factor IF-2 subunit alpha [K03237]
* Nisw_06905: translation initiation factor IF-2 [K03238]
* Nisw_04585: translation initiation factor IF-2 subunit gamma [K03242]
* Nisw_03480: tRNA-Met [K14230]
* Nisw_06095: tRNA-Met [K14230]
* dnaK (Nisw_04460): molecular chaperone DnaK [K04043]
* Nisw_05045: thermosome subunit [K04077; EC 5.6.1.7]
* Nisw_06015: thermosome subunit [K04077; EC 5.6.1.7]
